Cardiolipin Biosynthesis CL(a-13:0/i-24:0/i-21:0/i-13:0) (SMP0049076, PW049984)

Organism: Homo sapiens
Category: Disease

Description:
Cardiolipin (CL) is an important component of the inner mitochondrial membrane where it constitutes about 20% of the total lipid composition. It is essential for the optimal function of numerous enzymes that are involved in mitochondrial energy metabolism. (Wikipedia) Cardiolipin biosynthesis occurs mainly in the mitochondria, but there also exists an alternative synthesis route for CDP-diacylglycerol that takes place in the endoplasmic reticulum. This second route may supplement this pathway. All membrane-localized enzymes are coloured dark green in the image. First, dihydroxyacetone phosphate (or glycerone phosphate) from glycolysis is used by the cytosolic enzyme glycerol-3-phosphate dehydrogenase [NAD(+)] to synthesize sn-glycerol 3-phosphate. Second, the mitochondrial outer membrane enzyme glycerol-3-phosphate acyltransferase esterifies an acyl-group to the sn-1 position of sn-glycerol 3-phosphate to form 1-acyl-sn-glycerol 3-phosphate (lysophosphatidic acid or LPA). Third, the enzyme 1-acyl-sn-glycerol-3-phosphate acyltransferase converts LPA into phosphatidic acid (PA or 1,2-diacyl-sn-glycerol 3-phosphate) by esterifying an acyl-group to the sn-2 position of the glycerol backbone. PA is then transferred to the inner mitochondrial membrane to continue cardiolipin synthesis. Fourth, magnesium-dependent phosphatidate cytidylyltransferase catalyzes the conversion of PA into CDP-diacylglycerol. Fifth, CDP-diacylglycerol--glycerol-3-phosphate 3-phosphatidyltransferase synthesizes phosphatidylglycerophosphate (PGP). Sixth, phosphatidylglycerophosphatase and protein-tyrosine phosphatase dephosphorylates PGP to form phosphatidylglycerol (PG). Last, cardiolipin synthase catalyzes the synthesis of cardiolipin by transferring a phosphatidyl group from a second CDP-diacylglycerol to PG. It requires a divalent metal cation cofactor. Newly synthesized cardiolipins undergo remodeling, a process carried out by the enzyme tafazzin. A mutated tafazzin gene disrupts this post-synthetic remodeling and causes Barth syndrome (BTHS), an X-linked human disease (PMID: 16973164). BTHS patients seem to lack acyl specificity and consequently, many potential cardiolipin species can exist (PMID: 16226238).

Reactions and transport:
1. NADH + Dihydroxyacetone phosphate + Hydrogen Ion => NAD + Glycerol 3-phosphate; catalyst: Glycerol-3-phosphate dehydrogenase [NAD(+)], cytoplasmic (GPD1)
2. Anteisotridecanoyl-CoA + Glycerol 3-phosphate => Coenzyme A + LPA(a-13:0/0:0); catalyst: Glycerol-3-phosphate acyltransferase 1, mitochondrial (GPAM)
3. Isotetracosanoyl-CoA + LPA(a-13:0/0:0) => Coenzyme A + PA(a-13:0/i-24:0); catalyst: 1-acyl-sn-glycerol-3-phosphate acyltransferase epsilon (AGPAT5)
4. PA(a-13:0/i-24:0) + Cytidine triphosphate => CDP-DG(a-13:0/i-24:0) + Pyrophosphate; catalyst: Phosphatidate cytidylyltransferase 2 (CDS2); EC 2.7.7.41
5. CDP-DG(a-13:0/i-24:0) + Glycerol 3-phosphate => Cytidine monophosphate + PGP(a-13:0/i-24:0); catalyst: CDP-diacylglycerol--glycerol-3-phosphate 3-phosphatidyltransferase, mitochondrial (PGS1); EC 2.7.8.5
6. Water + PGP(a-13:0/i-24:0) => PG(a-13:0/i-24:0) + Phosphate; catalyst: Phosphatidylglycerophosphatase and protein-tyrosine phosphatase 1 (PTPMT1)
7. CDP-DG(i-21:0/i-13:0) + PG(a-13:0/i-24:0) => Cytidine monophosphate + CL(a-13:0/i-24:0/i-21:0/i-13:0); catalyst: Cardiolipin synthase (CRLS1)

Linked pathways:
Glycolysis via Dihydroxyacetone phosphate

Proteins:
Phosphatidate cytidylyltransferase 2 (CDS2, O95674); Cardiolipin synthase (CRLS1, Q9UJA2); CDP-diacylglycerol--glycerol-3-phosphate 3-phosphatidyltransferase, mitochondrial (PGS1, Q32NB8); Glycerol-3-phosphate acyltransferase 1, mitochondrial (GPAM, Q9HCL2); Glycerol-3-phosphate dehydrogenase [NAD(+)], cytoplasmic (GPD1, P21695); Phosphatidylglycerophosphatase and protein-tyrosine phosphatase 1 (PTPMT1, Q8WUK0); 1-acyl-sn-glycerol-3-phosphate acyltransferase epsilon (AGPAT5, Q9NUQ2)

Metabolites:
Anteisotridecanoyl-CoA; CDP-DG(a-13:0/i-24:0); CDP-DG(i-21:0/i-13:0); CL(a-13:0/i-24:0/i-21:0/i-13:0); Coenzyme A; Cytidine monophosphate; Cytidine triphosphate; Dihydroxyacetone phosphate; Glycerol 3-phosphate; Hydrogen Ion; Isotetracosanoyl-CoA; LPA(a-13:0/0:0); NAD; NADH; PA(a-13:0/i-24:0); PG(a-13:0/i-24:0); PGP(a-13:0/i-24:0); Phosphate; Pyrophosphate; Water

References:
PMID 16678169, PMID 21173190, PMID 22409430, PMID 18238778, PMID 16460752, PMID 24549054, PMID 7772607, PMID 14702039, PMID 17974005